One subsystem of Gut microbiome atlas model msp_0178, a genome-scale metabolic model of Ruminococcus sp. A254.MGS-254 & CAG:254 (metagenomic species pangenome msp_0178): 11 reactions.
The model file names no subsystems; reactions are grouped by the subsystem or pathway that their identifiers have in BiGG, VMH, KEGG or MetaCyc, so a group may be only a fragment of its pathway.

reaction | equation | compartment | EC | gene rule | PMID
ATP:D-ribose 5-phosphotransferase | ATP + D-Ribose => ADP + ribose-5-phosphate | cytosol | 2.7.1.15 | - | -
ATP:D-ribose-5-phosphate pyrophosphotransferase | ATP + ribose-5-phosphate => AMP + PRPP | cytosol | 2.7.6.1 | - | -
D-Ribose-5-phosphate ketol-isomerase | ribose-5-phosphate <=> D-Ribulose5-phosphate | cytosol | 5.3.1.6 | - | -
D-Ribulose-5-phosphate 3-epimerase | D-Ribulose5-phosphate <=> D-Xylulose5-phosphate | cytosol | 5.1.3.1 | - | -
D-Ribose 1,5-phosphomutase | Ribose 1-phosphate <=> ribose-5-phosphate | cytosol | 5.4.2.2, 5.4.2.7 | - | -
ATP:2-dehydro-3-deoxy-D-gluconate 6-phosphotransferase | ATP + 2-keto-3-deoxygluconate => ADP + 2-Keto-3-deoxy-6-phosphogluconate | cytosol | 2.7.1.45 | - | -
2-dehydro-3-deoxy-D-gluconate-6-phosphate | 2-Keto-3-deoxy-6-phosphogluconate <=> Pyruvate + Glyceraldehyde3-phosphate | cytosol | 4.1.2.14 | - | -
2-Deoxy-D-ribose-5-phosphate acetaldehyde-lyase | deoxyribose-5-phosphate <=> Acetaldehyde + Glyceraldehyde3-phosphate | cytosol | 4.1.2.4 | - | -
Sedoheptulose-7-phosphate:D-glyceraldehyde-3-phosphate | Glyceraldehyde3-phosphate + Sedoheptulose7-phosphate => ribose-5-phosphate + D-Xylulose5-phosphate | cytosol | 2.2.1.1 | - | -
beta-D-Glucose-6-phosphate:NADP+ 1-oxoreductase | NADP + beta-D-Glucose 6-phosphate <=> NADPH + H+ + 6-phospho-D-glucono-1-5-lactone | cytosol | 1.1.1.49 | - | -
2-Deoxy-D-ribose 1-phosphate 1,5-phosphomutase | deoxyribose-1-phosphate <=> deoxyribose-5-phosphate | cytosol | 5.4.2.7 | - | -

Subsystem: Pentose phosphate pathway